One subsystem of AGORA2 Enterococcus faecalis TX4000, a genome-scale metabolic model of Enterococcus faecalis TX4000, version 2.01: 117 reactions and 7 genes.

1. 2-methylpropionyl-ACPmalonyl-[acyl-carrier-protein] C-acyltransferase (decarboxylating), EC 2.3.1.41
   2-methylpropionyl-ACP,isobutyryl-ACP + proton + Malonyl-[acyl-carrier protein] => 4-methyl-3-oxo-pentanoyl-ACP + acyl carrier protein + Carbon dioxide  (cytosol)
   Genes: (HMPREF9496_RS16350 or HMPREF9496_RS04445) and HMPREF9496_RS04420

2. 4-methyl-3-oxo-pentanoyl-ACPNADP+ oxidoreductase, EC 1.1.1.100
   4-methyl-3-oxo-pentanoyl-ACP + proton + Nicotinamide adenine dinucleotide phosphate - reduced <=> 4-methyl-3-hydroxy-pentanoyl-ACP + Nicotinamide adenine dinucleotide phosphate  (cytosol)
   Genes: HMPREF9496_RS04440

3. 3-methylbutanoyl-ACPmalonyl-[acyl-carrier-protein] C-acyltransferase (decarboxylating), EC 2.3.1.41
   3-methylbutanoyl-ACP,isovaleryl-ACP + proton + Malonyl-[acyl-carrier protein] => 5-methyl-3-oxo-hexanoyl-ACP + acyl carrier protein + Carbon dioxide  (cytosol)
   Genes: HMPREF9496_RS04420 and (HMPREF9496_RS04445 or HMPREF9496_RS16350)

4. 5-methyl-3-oxo-hexanoyl-ACPNADP+ oxidoreductase, EC 1.1.1.100
   5-methyl-3-oxo-hexanoyl-ACP + proton + Nicotinamide adenine dinucleotide phosphate - reduced <=> 5-methyl-3-hydroxy-hexanoyl-ACP + Nicotinamide adenine dinucleotide phosphate  (cytosol)
   Genes: HMPREF9496_RS04440

5. 5-methyl-3-hydroxy-hexanoyl-ACP hydro-lyase, EC 4.2.1.59
   5-methyl-3-hydroxy-hexanoyl-ACP => 5-methyl-trans-hex-2-enoyl-ACP + Water  (cytosol)

6. 5-methyl-trans-hex-2-enoyl-ACPNAD+ oxidoreductase (A-specific), EC 1.3.1.9
   5-methyl-trans-hex-2-enoyl-ACP + proton + Nicotinamide adenine dinucleotide - reduced => 5-methyl-hexanoyl-ACP + Nicotinamide adenine dinucleotide  (cytosol)
   Genes: HMPREF9496_RS16355

7. 5-methyl-hexanoyl-ACPmalonyl-[acyl-carrier-protein] C-acyltransferase (decarboxylating), EC 2.3.1.41
   5-methyl-hexanoyl-ACP + proton + Malonyl-[acyl-carrier protein] => 7-methyl-3-oxo-octanoyl-ACP + acyl carrier protein + Carbon dioxide  (cytosol)
   Genes: (HMPREF9496_RS16350 or HMPREF9496_RS04445) and HMPREF9496_RS04420

8. 7-methyl-3-oxo-octanoyl-ACPNADP+ oxidoreductase, EC 1.1.1.100
   7-methyl-3-oxo-octanoyl-ACP + proton + Nicotinamide adenine dinucleotide phosphate - reduced <=> 7-methyl-3-hydroxy-octanoyl-ACP + Nicotinamide adenine dinucleotide phosphate  (cytosol)
   Genes: HMPREF9496_RS04440

9. 7-methyl-3-hydroxy-octanoyl-ACP hydro-lyase, EC 4.2.1.59
   7-methyl-3-hydroxy-octanoyl-ACP => 7-methyl-trans-oct-2-enoyl-ACP + Water  (cytosol)

10. 7-methyl-trans-oct-2-enoyl-ACPNAD+ oxidoreductase (A-specific), EC 1.3.1.9
   7-methyl-trans-oct-2-enoyl-ACP + proton + Nicotinamide adenine dinucleotide - reduced => 7-methyl-octanoyl-ACP + Nicotinamide adenine dinucleotide  (cytosol)
   Genes: HMPREF9496_RS16355

11. 7-methyl-octanoyl-ACPmalonyl-[acyl-carrier-protein] C-acyltransferase (decarboxylating), EC 2.3.1.41
   7-methyl-octanoyl-ACP + proton + Malonyl-[acyl-carrier protein] => 9-methyl-3-oxo-decanoyl-ACP + acyl carrier protein + Carbon dioxide  (cytosol)
   Genes: (HMPREF9496_RS04445 or HMPREF9496_RS16350) and HMPREF9496_RS04420

12. 9-methyl-3-oxo-decanoyl-ACPNADP+ oxidoreductase, EC 1.1.1.100
   9-methyl-3-oxo-decanoyl-ACP + proton + Nicotinamide adenine dinucleotide phosphate - reduced <=> 9-methyl-3-hydroxy-decanoyl-ACP + Nicotinamide adenine dinucleotide phosphate  (cytosol)
   Genes: HMPREF9496_RS04440

13. 9-methyl-3-hydroxy-decanoyl-ACP hydro-lyase, EC 4.2.1.59
   9-methyl-3-hydroxy-decanoyl-ACP => 9-methyl-trans-dec-2-enoyl-ACP + Water  (cytosol)

14. 9-methyl-trans-dec-2-enoyl-ACPNAD+ oxidoreductase (A-specific), EC 1.3.1.9
   9-methyl-trans-dec-2-enoyl-ACP + proton + Nicotinamide adenine dinucleotide - reduced => 9-methyl-decanoyl-ACP + Nicotinamide adenine dinucleotide  (cytosol)
   Genes: HMPREF9496_RS16355

15. 9-methyl-decanoyl-ACPmalonyl-[acyl-carrier-protein] C-acyltransferase (decarboxylating), EC 2.3.1.41
   9-methyl-decanoyl-ACP + proton + Malonyl-[acyl-carrier protein] => 11-methyl-3-oxo-dodecanoyl-ACP + acyl carrier protein + Carbon dioxide  (cytosol)
   Genes: HMPREF9496_RS04420 and (HMPREF9496_RS16350 or HMPREF9496_RS04445)

16. 11-methyl-3-oxo-dodecanoyl-ACPNADP+ oxidoreductase, EC 1.1.1.100
   11-methyl-3-oxo-dodecanoyl-ACP + proton + Nicotinamide adenine dinucleotide phosphate - reduced <=> 11-methyl-3-hydroxy-dodecanoyl-ACP + Nicotinamide adenine dinucleotide phosphate  (cytosol)
   Genes: HMPREF9496_RS04440

17. 11-methyl-3-hydroxy-dodecanoyl-ACP hydro-lyase, EC 4.2.1.59
   11-methyl-3-hydroxy-dodecanoyl-ACP => 11-methyl-trans-dodec-2-enoyl-ACP + Water  (cytosol)

18. 11-methyl-trans-dodec-2-enoyl-ACPNAD+ oxidoreductase (A-specific), EC 1.3.1.9
   11-methyl-trans-dodec-2-enoyl-ACP + proton + Nicotinamide adenine dinucleotide - reduced => 11-methyl-dodecanoyl-ACP + Nicotinamide adenine dinucleotide  (cytosol)
   Genes: HMPREF9496_RS16355

19. 11-methyl-dodecanoyl-ACPmalonyl-[acyl-carrier-protein] C-acyltransferase (decarboxylating), EC 2.3.1.41
   11-methyl-dodecanoyl-ACP + proton + Malonyl-[acyl-carrier protein] => 13-methyl-3-oxo-tetra-decanoyl-ACP + acyl carrier protein + Carbon dioxide  (cytosol)
   Genes: HMPREF9496_RS04420 and (HMPREF9496_RS16350 or HMPREF9496_RS04445)

20. 13-methyl-3-oxo-tetra-decanoyl-ACPNADP+ oxidoreductase, EC 1.1.1.100
   13-methyl-3-oxo-tetra-decanoyl-ACP + proton + Nicotinamide adenine dinucleotide phosphate - reduced <=> 13-methyl-3-hydroxy-tetra-decanoyl-ACP + Nicotinamide adenine dinucleotide phosphate  (cytosol)
   Genes: HMPREF9496_RS04440

21. 13-methyl-3-hydroxy-tetra-decanoyl-ACP hydro-lyase, EC 4.2.1.59
   13-methyl-3-hydroxy-tetra-decanoyl-ACP => 13-methyl-trans-tetra-dec-2-enoyl-ACP + Water  (cytosol)

22. 13-methyl-trans-tetra-dec-2-enoyl-ACPNAD+ oxidoreductase (A-specific), EC 1.3.1.9
   13-methyl-trans-tetra-dec-2-enoyl-ACP + proton + Nicotinamide adenine dinucleotide - reduced => 13-methyl-tetra-decanoyl-ACP + Nicotinamide adenine dinucleotide  (cytosol)
   Genes: HMPREF9496_RS16355

23. 13-methyl-tetra-decanoyl-ACPmalonyl-[acyl-carrier-protein] C-acyltransferase (decarboxylating), EC 2.3.1.41
   13-methyl-tetra-decanoyl-ACP + proton + Malonyl-[acyl-carrier protein] => 15-methyl-3-oxo-hexa-decanoyl-ACP + acyl carrier protein + Carbon dioxide  (cytosol)
   Genes: (HMPREF9496_RS04445 or HMPREF9496_RS16350) and HMPREF9496_RS04420

24. 15-methyl-3-oxo-hexa-decanoyl-ACPNADP+ oxidoreductase, EC 1.1.1.100
   15-methyl-3-oxo-hexa-decanoyl-ACP + proton + Nicotinamide adenine dinucleotide phosphate - reduced <=> 15-methyl-3-hydroxy-hexa-decanoyl-ACP + Nicotinamide adenine dinucleotide phosphate  (cytosol)
   Genes: HMPREF9496_RS04440

25. 15-methyl-3-hydroxy-hexa-decanoyl-ACP hydro-lyase, EC 4.2.1.59
   15-methyl-3-hydroxy-hexa-decanoyl-ACP => 15-methyl-trans-hexa-dec-2-enoyl-ACP + Water  (cytosol)

26. 15-methyl-trans-hexa-dec-2-enoyl-ACPNAD+ oxidoreductase (A-specific), EC 1.3.1.9
   15-methyl-trans-hexa-dec-2-enoyl-ACP + proton + Nicotinamide adenine dinucleotide - reduced => 15-methyl-hexa-decanoyl-ACP + Nicotinamide adenine dinucleotide  (cytosol)
   Genes: HMPREF9496_RS16355

27. 4-methyl-3-oxo-hexanoyl-ACPmalonyl-[acyl-carrier-protein] C-acyltransferase (decarboxylating), EC 2.3.1.41
   2-methylbutanoyl-ACP,2-methylbutyryl-ACP + proton + Malonyl-[acyl-carrier protein] => 4-methyl-3-oxo-hexanoyl-ACP + acyl carrier protein + Carbon dioxide  (cytosol)
   Genes: (HMPREF9496_RS04445 or HMPREF9496_RS16350) and HMPREF9496_RS04420

28. 4-methyl-3-oxo-hexanoyl-ACPNADP+ oxidoreductase, EC 1.1.1.100
   4-methyl-3-oxo-hexanoyl-ACP + proton + Nicotinamide adenine dinucleotide phosphate - reduced <=> 4-methyl-3-hydroxy-hexanoyl-ACP + Nicotinamide adenine dinucleotide phosphate  (cytosol)
   Genes: HMPREF9496_RS04440

29. 4-methyl-3-hydroxy-hexanoyl-ACP hydro-lyase, EC 4.2.1.59
   4-methyl-3-hydroxy-hexanoyl-ACP => 4-methyl-trans-hex-2-enoyl-ACP + Water  (cytosol)

30. 4-methyl-trans-hex-2-enoyl-ACPNAD+ oxidoreductase (A-specific), EC 1.3.1.9
   4-methyl-trans-hex-2-enoyl-ACP + proton + Nicotinamide adenine dinucleotide - reduced => 4-methyl-hexanoyl-ACP + Nicotinamide adenine dinucleotide  (cytosol)
   Genes: HMPREF9496_RS16355

31. 4-methyl-hexanoyl-ACPmalonyl-[acyl-carrier-protein] C-acyltransferase (decarboxylating), EC 2.3.1.41
   4-methyl-hexanoyl-ACP + proton + Malonyl-[acyl-carrier protein] => 6-methyl-3-oxo-octanoyl-ACP + acyl carrier protein + Carbon dioxide  (cytosol)
   Genes: HMPREF9496_RS04420 and (HMPREF9496_RS16350 or HMPREF9496_RS04445)

32. 6-methyl-3-oxo-octanoyl-ACPNADP+ oxidoreductase, EC 1.1.1.100
   6-methyl-3-oxo-octanoyl-ACP + proton + Nicotinamide adenine dinucleotide phosphate - reduced <=> 6-methyl-3-hydroxy-octanoyl-ACP + Nicotinamide adenine dinucleotide phosphate  (cytosol)
   Genes: HMPREF9496_RS04440

33. 6-methyl-3-hydroxy-octanoyl-ACP hydro-lyase, EC 4.2.1.59
   6-methyl-3-hydroxy-octanoyl-ACP => 6-methyl-trans-oct-2-enoyl-ACP + Water  (cytosol)

34. 6-methyl-trans-oct-2-enoyl-ACPNAD+ oxidoreductase (A-specific), EC 1.3.1.9
   6-methyl-trans-oct-2-enoyl-ACP + proton + Nicotinamide adenine dinucleotide - reduced => 6-methyl-octanoyl-ACP + Nicotinamide adenine dinucleotide  (cytosol)
   Genes: HMPREF9496_RS16355

35. 6-methyl-octanoyl-ACPmalonyl-[acyl-carrier-protein] C-acyltransferase (decarboxylating), EC 2.3.1.41
   6-methyl-octanoyl-ACP + proton + Malonyl-[acyl-carrier protein] => 8-methyl-3-oxo-decanoyl-ACP + acyl carrier protein + Carbon dioxide  (cytosol)
   Genes: HMPREF9496_RS04420 and (HMPREF9496_RS04445 or HMPREF9496_RS16350)

36. 8-methyl-3-oxo-decanoyl-ACPNADP+ oxidoreductase, EC 1.1.1.100
   8-methyl-3-oxo-decanoyl-ACP + proton + Nicotinamide adenine dinucleotide phosphate - reduced <=> 8-methyl-3-hydroxy-decanoyl-ACP + Nicotinamide adenine dinucleotide phosphate  (cytosol)
   Genes: HMPREF9496_RS04440

37. 8-methyl-3-hydroxy-decanoyl-ACP hydro-lyase, EC 4.2.1.59
   8-methyl-3-hydroxy-decanoyl-ACP => 8-methyl-trans-dec-2-enoyl-ACP + Water  (cytosol)

38. 8-methyl-trans-dec-2-enoyl-ACPNAD+ oxidoreductase (A-specific), EC 1.3.1.9
   8-methyl-trans-dec-2-enoyl-ACP + proton + Nicotinamide adenine dinucleotide - reduced => 8-methyl-decanoyl-ACP + Nicotinamide adenine dinucleotide  (cytosol)
   Genes: HMPREF9496_RS16355

39. 8-methyl-decanoyl-ACPmalonyl-[acyl-carrier-protein] C-acyltransferase (decarboxylating), EC 2.3.1.41
   8-methyl-decanoyl-ACP + proton + Malonyl-[acyl-carrier protein] => 10-methyl-3-oxo-dodecanoyl-ACP + acyl carrier protein + Carbon dioxide  (cytosol)
   Genes: HMPREF9496_RS04420 and (HMPREF9496_RS04445 or HMPREF9496_RS16350)

40. 10-methyl-3-oxo-dodecanoyl-ACPNADP+ oxidoreductase, EC 1.1.1.100
   10-methyl-3-oxo-dodecanoyl-ACP + proton + Nicotinamide adenine dinucleotide phosphate - reduced <=> 10-methyl-3-hydroxy-dodecanoyl-ACP + Nicotinamide adenine dinucleotide phosphate  (cytosol)
   Genes: HMPREF9496_RS04440

41. 10-methyl-3-hydroxy-dodecanoyl-ACP hydro-lyase, EC 4.2.1.59
   10-methyl-3-hydroxy-dodecanoyl-ACP => 10-methyl-trans-dodec-2-enoyl-ACP + Water  (cytosol)

42. 10-methyl-trans-dodec-2-enoyl-ACPNAD+ oxidoreductase (A-specific), EC 1.3.1.9
   10-methyl-trans-dodec-2-enoyl-ACP + proton + Nicotinamide adenine dinucleotide - reduced => 10-methyl-dodecanoyl-ACP + Nicotinamide adenine dinucleotide  (cytosol)
   Genes: HMPREF9496_RS16355

43. 10-methyl-dodecanoyl-ACPmalonyl-[acyl-carrier-protein] C-acyltransferase (decarboxylating), EC 2.3.1.41
   10-methyl-dodecanoyl-ACP + proton + Malonyl-[acyl-carrier protein] => 12-methyl-3-oxo-tetra-decanoyl-ACP + acyl carrier protein + Carbon dioxide  (cytosol)
   Genes: (HMPREF9496_RS16350 or HMPREF9496_RS04445) and HMPREF9496_RS04420

44. 12-methyl-3-oxo-tetra-decanoyl-ACPNADP+ oxidoreductase, EC 1.1.1.100
   12-methyl-3-oxo-tetra-decanoyl-ACP + proton + Nicotinamide adenine dinucleotide phosphate - reduced <=> 12-methyl-3-hydroxy-tetra-decanoyl-ACP + Nicotinamide adenine dinucleotide phosphate  (cytosol)
   Genes: HMPREF9496_RS04440

45. 12-methyl-3-hydroxy-tetra-decanoyl-ACP hydro-lyase, EC 4.2.1.59
   12-methyl-3-hydroxy-tetra-decanoyl-ACP => 12-methyl-trans-tetra-dec-2-enoyl-ACP + Water  (cytosol)

46. 12-methyl-trans-tetra-dec-2-enoyl-ACPNAD+ oxidoreductase (A-specific), EC 1.3.1.9
   12-methyl-trans-tetra-dec-2-enoyl-ACP + proton + Nicotinamide adenine dinucleotide - reduced => 12-methyl-tetra-decanoyl-ACP + Nicotinamide adenine dinucleotide  (cytosol)
   Genes: HMPREF9496_RS16355

47. 12-methyl-tetra-decanoyl-ACPmalonyl-[acyl-carrier-protein] C-acyltransferase (decarboxylating), EC 2.3.1.41
   12-methyl-tetra-decanoyl-ACP + proton + Malonyl-[acyl-carrier protein] => 14-methyl-3-oxo-hexa-decanoyl-ACP + acyl carrier protein + Carbon dioxide  (cytosol)
   Genes: HMPREF9496_RS04420 and (HMPREF9496_RS16350 or HMPREF9496_RS04445)

48. 14-methyl-3-oxo-hexa-decanoyl-ACPNADP+ oxidoreductase, EC 1.1.1.100
   14-methyl-3-oxo-hexa-decanoyl-ACP + proton + Nicotinamide adenine dinucleotide phosphate - reduced <=> 14-methyl-3-hydroxy-hexa-decanoyl-ACP + Nicotinamide adenine dinucleotide phosphate  (cytosol)
   Genes: HMPREF9496_RS04440

49. 14-methyl-3-hydroxy-hexa-decanoyl-ACP hydro-lyase, EC 4.2.1.59
   14-methyl-3-hydroxy-hexa-decanoyl-ACP => 14-methyl-trans-hexa-dec-2-enoyl-ACP + Water  (cytosol)

50. 14-methyl-trans-hexa-dec-2-enoyl-ACPNAD+ oxidoreductase (A-specific), EC 1.3.1.9
   14-methyl-trans-hexa-dec-2-enoyl-ACP + proton + Nicotinamide adenine dinucleotide - reduced => 14-methyl-hexa-decanoyl-ACP + Nicotinamide adenine dinucleotide  (cytosol)
   Genes: HMPREF9496_RS16355

51. 10-methyl-trans-undec-2-enoyl-ACPNAD+ oxidoreductase (A-specific), EC 1.3.1.9
   10-methyl-trans-undec-2-enoyl-ACP + proton + Nicotinamide adenine dinucleotide - reduced => 10-methyl-undecanoyl-ACP + Nicotinamide adenine dinucleotide  (cytosol)
   Genes: HMPREF9496_RS16355

52. 10-methyl-undecanoyl-ACPmalonyl-[acyl-carrier-protein] C-acyltransferase (decarboxylating), EC 2.3.1.41
   10-methyl-undecanoyl-ACP + proton + Malonyl-[acyl-carrier protein] => 12-methyl-3-oxo-tridecanoyl-ACP + acyl carrier protein + Carbon dioxide  (cytosol)
   Genes: HMPREF9496_RS04420 and (HMPREF9496_RS04445 or HMPREF9496_RS16350)

53. 12-methyl-3-oxo-tridecanoyl-ACPNADP+ oxidoreductase, EC 1.1.1.100
   12-methyl-3-oxo-tridecanoyl-ACP + proton + Nicotinamide adenine dinucleotide phosphate - reduced <=> 12-methyl-3-hydroxy-tridecanoyl-ACP + Nicotinamide adenine dinucleotide phosphate  (cytosol)
   Genes: HMPREF9496_RS04440

54. 12-methyl-trans-tridec-2-enoyl-ACPNAD+ oxidoreductase (A-specific), EC 1.3.1.9
   12-methyl-trans-tridec-2-enoyl-ACP + proton + Nicotinamide adenine dinucleotide - reduced => 12-methyl-tridecanoyl-ACP + Nicotinamide adenine dinucleotide  (cytosol)
   Genes: HMPREF9496_RS16355

55. 12-methyl-tridecanoyl-ACPmalonyl-[acyl-carrier-protein] C-acyltransferase (decarboxylating), EC 2.3.1.41
   12-methyl-tridecanoyl-ACP + proton + Malonyl-[acyl-carrier protein] => 14-methyl-3-oxo-pentadecanoyl-ACP + acyl carrier protein + Carbon dioxide  (cytosol)
   Genes: (HMPREF9496_RS04445 or HMPREF9496_RS16350) and HMPREF9496_RS04420

56. 14-methyl-3-oxo-pentadecanoyl-ACPNADP+ oxidoreductase, EC 1.1.1.100
   14-methyl-3-oxo-pentadecanoyl-ACP + proton + Nicotinamide adenine dinucleotide phosphate - reduced <=> 14-methyl-3-hydroxy-pentadecanoyl-ACP + Nicotinamide adenine dinucleotide phosphate  (cytosol)
   Genes: HMPREF9496_RS04440

57. 14-methyl-trans-pentadec-2-enoyl-ACPNAD+ oxidoreductase (A-specific), EC 1.3.1.9
   14-methyl-trans-pentadec-2-enoyl-ACP + proton + Nicotinamide adenine dinucleotide - reduced => 14-methyl-pentadecanoyl-ACP + Nicotinamide adenine dinucleotide  (cytosol)
   Genes: HMPREF9496_RS16355

58. 4-methyl-trans-pent-2-enoyl-ACPNAD+ oxidoreductase (A-specific), EC 1.3.1.9
   4-methyl-trans-pent-2-enoyl-ACP + proton + Nicotinamide adenine dinucleotide - reduced => 4-methyl-pentanoyl-ACP + Nicotinamide adenine dinucleotide  (cytosol)
   Genes: HMPREF9496_RS16355

59. 4-methyl-pentanoyl-ACPmalonyl-[acyl-carrier-protein] C-acyltransferase (decarboxylating), EC 2.3.1.41
   4-methyl-pentanoyl-ACP + proton + Malonyl-[acyl-carrier protein] => 6-methyl-3-oxo-heptanoyl-ACP + acyl carrier protein + Carbon dioxide  (cytosol)
   Genes: HMPREF9496_RS04420 and (HMPREF9496_RS16350 or HMPREF9496_RS04445)

60. 6-methyl-3-oxo-heptanoyl-ACPNADP+ oxidoreductase, EC 1.1.1.100
   6-methyl-3-oxo-heptanoyl-ACP + proton + Nicotinamide adenine dinucleotide phosphate - reduced <=> 6-methyl-3-hydroxy-heptanoyl-ACP + Nicotinamide adenine dinucleotide phosphate  (cytosol)
   Genes: HMPREF9496_RS04440

61. 6-methyl-trans-hept-2-enoyl-ACPNAD+ oxidoreductase (A-specific), EC 1.3.1.9
   6-methyl-trans-hept-2-enoyl-ACP + proton + Nicotinamide adenine dinucleotide - reduced => 6-methyl-heptanoyl-ACP + Nicotinamide adenine dinucleotide  (cytosol)
   Genes: HMPREF9496_RS16355

62. 6-methyl-heptanoyl-ACPmalonyl-[acyl-carrier-protein] C-acyltransferase (decarboxylating), EC 2.3.1.41
   6-methyl-heptanoyl-ACP + proton + Malonyl-[acyl-carrier protein] => 8-methyl-3-oxo-nonanoyl-ACP + acyl carrier protein + Carbon dioxide  (cytosol)
   Genes: (HMPREF9496_RS16350 or HMPREF9496_RS04445) and HMPREF9496_RS04420

63. 8-methyl-3-oxo-nonanoyl-ACPNADP+ oxidoreductase, EC 1.1.1.100
   8-methyl-3-oxo-nonanoyl-ACP + proton + Nicotinamide adenine dinucleotide phosphate - reduced <=> 8-methyl-3-hydroxy-nonanoyl-ACP + Nicotinamide adenine dinucleotide phosphate  (cytosol)
   Genes: HMPREF9496_RS04440

64. 8-methyl-trans-non-2-enoyl-ACPNAD+ oxidoreductase (A-specific), EC 1.3.1.9
   8-methyl-trans-non-2-enoyl-ACP + proton + Nicotinamide adenine dinucleotide - reduced => 8-methyl-nonanoyl-ACP + Nicotinamide adenine dinucleotide  (cytosol)
   Genes: HMPREF9496_RS16355

65. 8-methyl-nonanoyl-ACPmalonyl-[acyl-carrier-protein] C-acyltransferase (decarboxylating), EC 2.3.1.41
   8-methyl-nonanoyl-ACP + proton + Malonyl-[acyl-carrier protein] => 10-methyl-3-oxo-undecanoyl-ACP + acyl carrier protein + Carbon dioxide  (cytosol)
   Genes: (HMPREF9496_RS16350 or HMPREF9496_RS04445) and HMPREF9496_RS04420

66. 10-methyl-3-oxo-undecanoyl-ACPNADP+ oxidoreductase, EC 1.1.1.100
   10-methyl-3-oxo-undecanoyl-ACP + proton + Nicotinamide adenine dinucleotide phosphate - reduced <=> 10-methyl-3-hydroxy-undecanoyl-ACP + Nicotinamide adenine dinucleotide phosphate  (cytosol)
   Genes: HMPREF9496_RS04440

67. 3-hydroxyacyl-CoA dehydratase (3-hydroxybutanoyl-CoA), EC 4.2.1.17
   (S)-3-hydroxybutanoyl-CoA(4-) <=> crotonoyl-CoA(4-) + Water  (cytosol)
   Genes: WP_002357164.1

68. 3-hydroxyacyl-CoA dehydratase (3-hydroxyisobutyryl-CoA), EC 4.2.1.17
   2-Methylprop-2-enoyl-CoA + Water => (S)-3-Hydroxyisobutyryl-CoA  (cytosol)
   Genes: WP_002357164.1

69. 3-hydroxyacyl-CoA dehydratase (3-hydroxyoctanoyl-CoA), EC 4.2.1.17
   (S)-3-Hydroxyoctanoyl-CoA <=> Water + trans-Oct-2-enoyl-CoA  (cytosol)
   Genes: WP_002357164.1

70. 3-hydroxyacyl-CoA dehydratase (3-hydroxydecanoyl-CoA), EC 4.2.1.17
   (S)-3-Hydroxydecanoyl-CoA <=> trans-Dec-2-enoyl-CoA + Water  (cytosol)
   Genes: WP_002357164.1

71. 3-hydroxyacyl-CoA dehydratase (3-hydroxydodecanoyl-CoA), EC 4.2.1.17
   (S)-3-Hydroxydodecanoyl-CoA <=> trans-Dodec-2-enoyl-CoA + Water  (cytosol)
   Genes: WP_002357164.1

72. 3-hydroxyacyl-CoA dehydratase (3-hydroxytetradecanoyl-CoA), EC 4.2.1.17
   (S)-3-Hydroxytetradecanoyl-CoA <=> Water + trans-Tetradec-2-enoyl-CoA  (cytosol)
   Genes: WP_002357164.1

73. 3-hydroxyacyl-CoA dehydratase (3-hydroxyhexadecanoyl-CoA), EC 4.2.1.17
   (S)-3-Hydroxyhexadecanoyl-CoA <=> Water + trans-Hexadec-2-enoyl-CoA  (cytosol)
   Genes: WP_002357164.1

74. 2-Methylprop-2-enoyl-CoA (2-Methylbut-2-enoyl-CoA), EC 4.2.1.17
   2-methylcrotonoyl-CoA(4-) + Water <=> (2S,3S)-3-hydroxy-2-methylbutanoyl-CoA(4-)  (cytosol)
   Genes: WP_002357164.1

75. Fatty-Acid- Coenzyme A Ligase (Tetradecanoate), EC 6.2.1.3
   ATP + Coenzyme A + tetradecanoate (n-C14:0) => AMP + Diphosphate + Tetradecanoyl-CoA (n-C14:0CoA)  (cytosol)
   Genes: HMPREF9496_RS15820

76. C160 Fatty Acid Activation, EC 6.2.1.3
   ATP + Coenzyme A + Hexadecanoate (n-C16:0) => AMP + Palmitoyl-CoA (n-C16:0CoA) + Diphosphate  (cytosol)
   Genes: HMPREF9496_RS15820

77. Fatty-Acid- Coenzyme A Ligase (Hexadecenoate)
   ATP + Coenzyme A + Hexadecenoate (n-C16:1) <=> AMP + Hexadecenoyl-CoA (n-C16:1CoA) + Diphosphate  (cytosol)
   Genes: HMPREF9496_RS15820

78. C180 Fatty Acid Activation, EC 6.2.1.3
   ATP + Coenzyme A + octadecanoate (n-C18:0) => AMP + Diphosphate + Stearoyl-CoA (n-C18:0CoA)  (cytosol)
   Genes: HMPREF9496_RS15820

79. C181 Fatty Acid Activation, EC 6.2.1.3
   ATP + Coenzyme A + octadecenoate (n-C18:1) => AMP + Octadecenoyl-CoA (n-C18:1CoA) + Diphosphate  (cytosol)
   Genes: HMPREF9496_RS15820

80. fatty-acid--CoA ligase (ANTEISO15), EC 6.2.1.3
   ATP + Coenzyme A + Fatty acid (Anteiso-C15:0) <=> fa4coa,Anteiso-C15:0 CoA Anteisopentadecanoyl-CoA + AMP + Diphosphate  (cytosol)
   Genes: HMPREF9496_RS15820

81. fatty-acid--CoA ligase (ANTEISO17), EC 6.2.1.3
   ATP + Coenzyme A + Fatty acid (Anteiso-C17:0) <=> fa12coa,Anteiso-C17:0 CoA Anteisoheptadecanoyl-CoA + AMP + Diphosphate  (cytosol)
   Genes: HMPREF9496_RS15820

82. fatty-acid--CoA ligase (ISO14), EC 6.2.1.3
   ATP + Coenzyme A + Fatty acid (Iso-C14:0) <=> AMP + fa1coa,Iso-C14:0 CoA Isotetradecanoyl-CoA + Diphosphate  (cytosol)
   Genes: HMPREF9496_RS15820

83. fatty-acid--CoA ligase (ISO15), EC 6.2.1.3
   ATP + Coenzyme A + Fatty acid (Iso-C15:0) <=> AMP + fa3coa,Iso-C15:0 CoA Isopentadecanoyl-CoA + Diphosphate  (cytosol)
   Genes: HMPREF9496_RS15820

84. fatty-acid--CoA ligase (ISO16), EC 6.2.1.3
   ATP + Coenzyme A + Fatty acid (iso-C16:0) <=> AMP + fa6coa,Iso-C16:0 CoA Isohexadecanoyl-CoA + Diphosphate  (cytosol)
   Genes: HMPREF9496_RS15820

85. fatty-acid--CoA ligase (ISO17), EC 6.2.1.3
   ATP + Coenzyme A + Fatty acid (Iso-C17:0) <=> AMP + fa11coa, Iso-C17:0 CoA Isoheptadecanoyl-CoA + Diphosphate  (cytosol)
   Genes: HMPREF9496_RS15820

86. beta-ketoacyl-ACP synthase, EC 2.3.1.41
   Acetyl-ACP + proton + Malonyl-[acyl-carrier protein] => acyl carrier protein + Acetoacetyl-ACP + Carbon dioxide  (cytosol)
   Genes: (HMPREF9496_RS04445 or HMPREF9496_RS16350) and HMPREF9496_RS04420

87. 3-oxoacyl-[acyl-carrier-protein] reductase (n-C4:0), EC 1.1.1.100
   Acetoacetyl-ACP + proton + Nicotinamide adenine dinucleotide phosphate - reduced <=> (3R)-3-Hydroxyacyl-[acyl-carrier protein] + Nicotinamide adenine dinucleotide phosphate  (cytosol)
   Genes: HMPREF9496_RS04440

88. 3-hydroxyacyl-[acyl-carrier-protein] dehydratase (n-C4:0), EC 4.2.1.59
   (3R)-3-Hydroxyacyl-[acyl-carrier protein] => But-2-enoyl-[acyl-carrier protein] + Water  (cytosol)

89. enoyl-[acyl-carrier-protein] reductase (NADH) (n-C4:0), EC 1.3.1.9
   But-2-enoyl-[acyl-carrier protein] + proton + Nicotinamide adenine dinucleotide - reduced => Butyryl-ACP (n-C4:0ACP) + Nicotinamide adenine dinucleotide  (cytosol)
   Genes: HMPREF9496_RS16355

90. 3-oxoacyl-[acyl-carrier-protein] synthase (n-C6:0), EC 2.3.1.41
   Butyryl-ACP (n-C4:0ACP) + proton + Malonyl-[acyl-carrier protein] => 3-Oxohexanoyl-[acyl-carrier protein] + acyl carrier protein + Carbon dioxide  (cytosol)
   Genes: (HMPREF9496_RS04445 or HMPREF9496_RS16350) and HMPREF9496_RS04420

91. 3-oxoacyl-[acyl-carrier-protein] reductase (n-C6:0), EC 1.1.1.100
   3-Oxohexanoyl-[acyl-carrier protein] + proton + Nicotinamide adenine dinucleotide phosphate - reduced <=> (R)-3-Hydroxyhexanoyl-[acyl-carrier protein] + Nicotinamide adenine dinucleotide phosphate  (cytosol)
   Genes: HMPREF9496_RS04440

92. 3-hydroxyacyl-[acyl-carrier-protein] dehydratase (n-C6:0), EC 4.2.1.59
   (R)-3-Hydroxyhexanoyl-[acyl-carrier protein] => Water + trans-Hex-2-enoyl-[acyl-carrier protein]  (cytosol)

93. enoyl-[acyl-carrier-protein] reductase (NADH) (n-C6:0), EC 1.3.1.9
   proton + Nicotinamide adenine dinucleotide - reduced + trans-Hex-2-enoyl-[acyl-carrier protein] => Hexanoyl-ACP (n-C6:0ACP) + Nicotinamide adenine dinucleotide  (cytosol)
   Genes: HMPREF9496_RS16355

94. 3-oxoacyl-[acyl-carrier-protein] synthase (n-C8:0), EC 2.3.1.41
   proton + Hexanoyl-ACP (n-C6:0ACP) + Malonyl-[acyl-carrier protein] => 3-Oxooctanoyl-[acyl-carrier protein] + acyl carrier protein + Carbon dioxide  (cytosol)
   Genes: (HMPREF9496_RS04445 or HMPREF9496_RS16350) and HMPREF9496_RS04420

95. 3-oxoacyl-[acyl-carrier-protein] reductase (n-C8:0), EC 1.1.1.100
   3-Oxooctanoyl-[acyl-carrier protein] + proton + Nicotinamide adenine dinucleotide phosphate - reduced <=> (R)-3-Hydroxyoctanoyl-[acyl-carrier protein] + Nicotinamide adenine dinucleotide phosphate  (cytosol)
   Genes: HMPREF9496_RS04440

96. 3-hydroxyacyl-[acyl-carrier-protein] dehydratase (n-C8:0), EC 4.2.1.59
   (R)-3-Hydroxyoctanoyl-[acyl-carrier protein] => Water + trans-Oct-2-enoyl-[acyl-carrier protein]  (cytosol)

97. enoyl-[acyl-carrier-protein] reductase (NADH) (n-C8:0), EC 1.3.1.9
   proton + Nicotinamide adenine dinucleotide - reduced + trans-Oct-2-enoyl-[acyl-carrier protein] => Nicotinamide adenine dinucleotide + Octanoyl-ACP (n-C8:0ACP)  (cytosol)
   Genes: HMPREF9496_RS16355

98. 3-oxoacyl-[acyl-carrier-protein] synthase (n-C10:0), EC 2.3.1.41
   proton + Malonyl-[acyl-carrier protein] + Octanoyl-ACP (n-C8:0ACP) => 3-Oxodecanoyl-[acyl-carrier protein] + acyl carrier protein + Carbon dioxide  (cytosol)
   Genes: HMPREF9496_RS04420 and (HMPREF9496_RS16350 or HMPREF9496_RS04445)

99. 3-oxoacyl-[acyl-carrier-protein] reductase (n-C10:0), EC 1.1.1.100
   3-Oxodecanoyl-[acyl-carrier protein] + proton + Nicotinamide adenine dinucleotide phosphate - reduced <=> (R)-3-Hydroxydecanoyl-[acyl-carrier protein] + Nicotinamide adenine dinucleotide phosphate  (cytosol)
   Genes: HMPREF9496_RS04440

100. 3-hydroxyacyl-[acyl-carrier-protein] dehydratase (n-C10:0), EC 4.2.1.59
   (R)-3-Hydroxydecanoyl-[acyl-carrier protein] => Water + trans-Dec-2-enoyl-[acyl-carrier protein]  (cytosol)

101. enoyl-[acyl-carrier-protein] reductase (NADH) (n-C10:0), EC 1.3.1.9
   proton + Nicotinamide adenine dinucleotide - reduced + trans-Dec-2-enoyl-[acyl-carrier protein] => Decanoyl-ACP (n-C10:0ACP) + Nicotinamide adenine dinucleotide  (cytosol)
   Genes: HMPREF9496_RS16355

102. 3-oxoacyl-[acyl-carrier-protein] synthase (n-C12:0), EC 2.3.1.41
   Decanoyl-ACP (n-C10:0ACP) + proton + Malonyl-[acyl-carrier protein] => 3-Oxododecanoyl-[acyl-carrier protein] + acyl carrier protein + Carbon dioxide  (cytosol)
   Genes: HMPREF9496_RS04420 and (HMPREF9496_RS04445 or HMPREF9496_RS16350)

103. 3-oxoacyl-[acyl-carrier-protein] reductase (n-C12:0), EC 1.1.1.100
   3-Oxododecanoyl-[acyl-carrier protein] + proton + Nicotinamide adenine dinucleotide phosphate - reduced <=> (R)-3-Hydroxydodecanoyl-[acyl-carrier protein] + Nicotinamide adenine dinucleotide phosphate  (cytosol)
   Genes: HMPREF9496_RS04440

104. 3-hydroxyacyl-[acyl-carrier-protein] dehydratase (n-C12:0), EC 4.2.1.59
   (R)-3-Hydroxydodecanoyl-[acyl-carrier protein] => Water + trans-Dodec-2-enoyl-[acyl-carrier protein]  (cytosol)

105. enoyl-[acyl-carrier-protein] reductase (NADH) (n-C12:0), EC 1.3.1.9
   proton + Nicotinamide adenine dinucleotide - reduced + trans-Dodec-2-enoyl-[acyl-carrier protein] => Dodecanoyl-ACP (n-C12:0ACP) + Nicotinamide adenine dinucleotide  (cytosol)
   Genes: HMPREF9496_RS16355

106. 3-oxoacyl-[acyl-carrier-protein] synthase (n-C14:0), EC 2.3.1.41
   Dodecanoyl-ACP (n-C12:0ACP) + proton + Malonyl-[acyl-carrier protein] => 3-Oxotetradecanoyl-[acyl-carrier protein] + acyl carrier protein + Carbon dioxide  (cytosol)
   Genes: HMPREF9496_RS04420 and (HMPREF9496_RS04445 or HMPREF9496_RS16350)

107. 3-oxoacyl-[acyl-carrier-protein] reductase (n-C14:0), EC 1.1.1.100
   3-Oxotetradecanoyl-[acyl-carrier protein] + proton + Nicotinamide adenine dinucleotide phosphate - reduced <=> (R)-3-Hydroxytetradecanoyl-[acyl-carrier protein] + Nicotinamide adenine dinucleotide phosphate  (cytosol)
   Genes: HMPREF9496_RS04440

108. 3-hydroxyacyl-[acyl-carrier-protein] dehydratase (n-C14:0), EC 4.2.1.59
   (R)-3-Hydroxytetradecanoyl-[acyl-carrier protein] => Water + trans-Tetradec-2-enoyl-[acyl-carrier protein]  (cytosol)

109. enoyl-[acyl-carrier-protein] reductase (NADH) (n-C14:0), EC 1.3.1.9
   proton + Nicotinamide adenine dinucleotide - reduced + trans-Tetradec-2-enoyl-[acyl-carrier protein] => Myristoyl-ACP (n-C14:0ACP) + Nicotinamide adenine dinucleotide  (cytosol)
   Genes: HMPREF9496_RS16355

110. 3-oxoacyl-[acyl-carrier-protein] synthase (n-C16:0), EC 2.3.1.41
   proton + Malonyl-[acyl-carrier protein] + Myristoyl-ACP (n-C14:0ACP) => 3-Oxohexadecanoyl-[acyl-carrier protein] + acyl carrier protein + Carbon dioxide  (cytosol)
   Genes: (HMPREF9496_RS04445 or HMPREF9496_RS16350) and HMPREF9496_RS04420

111. 3-oxoacyl-[acyl-carrier-protein] reductase (n-C16:0), EC 1.1.1.100
   3-Oxohexadecanoyl-[acyl-carrier protein] + proton + Nicotinamide adenine dinucleotide phosphate - reduced <=> R-3-hydroxypalmitoyl-[acyl-carrier protein] + Nicotinamide adenine dinucleotide phosphate  (cytosol)
   Genes: HMPREF9496_RS04440

112. 3-hydroxyacyl-[acyl-carrier-protein] dehydratase (n-C16:0), EC 4.2.1.59
   R-3-hydroxypalmitoyl-[acyl-carrier protein] => Water + trans-Hexadec-2-enoyl-[acyl-carrier protein]  (cytosol)

113. enoyl-[acyl-carrier-protein] reductase (NADH) (n-C16:0), EC 1.3.1.9
   proton + Nicotinamide adenine dinucleotide - reduced + trans-Hexadec-2-enoyl-[acyl-carrier protein] => Nicotinamide adenine dinucleotide + Palmitoyl-ACP (n-C16:0ACP)  (cytosol)
   Genes: HMPREF9496_RS16355

114. 3-oxoacyl-[acyl-carrier-protein] synthase (n-C18:0), EC 2.3.1.41
   proton + Malonyl-[acyl-carrier protein] + Palmitoyl-ACP (n-C16:0ACP) => 3-Oxooctadecanoyl-[acyl-carrier protein] + acyl carrier protein + Carbon dioxide  (cytosol)
   Genes: HMPREF9496_RS04420 and (HMPREF9496_RS04445 or HMPREF9496_RS16350)

115. 3-oxoacyl-[acyl-carrier-protein] reductase (n-C18:0), EC 1.1.1.100
   3-Oxooctadecanoyl-[acyl-carrier protein] + proton + Nicotinamide adenine dinucleotide phosphate - reduced <=> (R)-3-Hydroxyoctadecanoyl-[acyl-carrier protein] + Nicotinamide adenine dinucleotide phosphate  (cytosol)
   Genes: HMPREF9496_RS04440

116. 3-hydroxyacyl-[acyl-carrier-protein] dehydratase (n-C18:0), EC 4.2.1.59
   (R)-3-Hydroxyoctadecanoyl-[acyl-carrier protein] => Water + trans-octadec-2-enoyl-[acyl-carrier protein]  (cytosol)

117. enoyl-[acyl-carrier-protein] reductase (NADH) (n-C18:0), EC 1.3.1.9
   proton + Nicotinamide adenine dinucleotide - reduced + trans-octadec-2-enoyl-[acyl-carrier protein] => Nicotinamide adenine dinucleotide + Octadecanoyl-ACP (n-C18:0ACP)  (cytosol)
   Genes: HMPREF9496_RS16355

Genes: HMPREF9496_RS04440, HMPREF9496_RS04420, HMPREF9496_RS16350, HMPREF9496_RS04445, HMPREF9496_RS16355, WP_002357164.1, HMPREF9496_RS15820

Subsystem: Fatty acid synthesis